One subsystem of AGORA2 Lactobacillus paracasei BD II, a genome-scale metabolic model of Lactobacillus paracasei BD II, version 2.01: 4 reactions and 6 genes.
Reactions are grouped by the subsystem they have in other AGORA2 strains.

1. acetolactate decarboxylase, EC 4.1.1.5
   (S)-2-Acetolactate + H+ → (R)-Acetoin + CO2  (cytoplasm)
   Genes: WP_012491716.1 or LCBD_RS10010

2. (R)-3-Hydroxybutanoate:NAD+ oxidoreductase, EC 1.1.1.30
   (R)-3-hydroxybutyrate + NAD+ ⇌ Acetoacetate + H+ + NADH  (cytoplasm)
   Genes: WP_003576757.1

3. Butyrate kinase, reversible, EC 2.7.2.7
   ATP + Butyrate ⇌ ADP + Butanoyl phosphate  (cytoplasm)
   Genes: LCBD_RS08105 or WP_003565506.1

4. succinate-semialdehyde dehydrogenase (NAD), reversible, EC 1.2.1.16, 1.2.1.24
   H2O + NAD+ + Succinic semialdehyde ⇌ 2 H+ + NADH + Succinate  (cytoplasm)
   Genes: LCBD_RS11955

Subsystem: Butanoate metabolism